One subsystem of Path2Models BMID000000142055, a genome-scale metabolic model of Pseudomonas denitrificans ATCC 13867: 24 reactions and 16 genes.
The model assigns no subsystems; reactions are grouped by the KEGG pathway of their KEGG reaction, so a group may be only a fragment of its pathway. Arrows are two-way because the pipeline did not curate directions.

1. R03898, EC 4.2.1.35
   H2O + citraconate(2-) <-> D-erythro-3-methylmalate(2-)  (intracellular)
   Genes: H681_16715 or H681_16720

2. (2R,3S)-3-methylmalate:NAD+ oxidoreductase, EC 1.1.1.85, 1.1.1.n5
   NADH(2-) + CO(2) + 2-oxobutanoate <-> D-erythro-3-methylmalate(2-) + NAD(+)  (intracellular)
   Genes: H681_16705

3. L-leucine:NAD+ oxidoreductase (deaminating), EC 1.4.1.9
   H(+) + NADH(2-) + NH4(+) + 4-methyl-2-oxopentanoate <-> L-leucine zwitterion + H2O + NAD(+)  (intracellular)
   Genes: H681_19860 or H681_03445

4. L-Leucine:2-oxoglutarate aminotransferase, EC 2.6.1.42, 2.6.1.6, 2.6.1.67
   4-methyl-2-oxopentanoate + L-glutamate <-> L-leucine zwitterion + 2-oxoglutarate  (intracellular)
   Genes: H681_03445 or H681_19860

5. L-Valine:2-oxoglutarate aminotransferase, EC 2.6.1.42, 2.6.1.6
   3-methyl-2-oxobutanoate + L-glutamate <-> L-valine zwitterion + 2-oxoglutarate  (intracellular)
   Genes: H681_03445 or H681_15615 or H681_19860

6. L-Isoleucine:2-oxoglutarate aminotransferase, EC 2.6.1.42, 2.6.1.67
   2-oxoglutarate + L-isoleucine zwitterion <-> (S)-3-methyl-2-oxovalerate + L-glutamate  (intracellular)
   Genes: H681_03445 or H681_19860

7. (R)-2,3-Dihydroxy-3-methylpentanoate hydro-lyase, EC 4.2.1.9
   H2O + (S)-3-methyl-2-oxovalerate <-> (2R,3R)-2,3-dihydroxy-3-methylpentanoate  (intracellular)
   Genes: H681_23360

8. (R)-2,3-Dihydroxy-3-methylpentanoate:NADP+ oxidoreductase (isomerizing), EC 1.1.1.86
   H(+) + (R)-3-hydroxy-3-methyl-2-oxopentanoate + NADPH <-> (2R,3R)-2,3-dihydroxy-3-methylpentanoate + NADP(+)  (intracellular)
   Genes: H681_20860

9. (R)-2,3-Dihydroxy-3-methylbutanoate:NADP+ oxidoreductase (isomerizing), EC 1.1.1.86
   H(+) + 3-hydroxy-3-methyl-2-oxobutanoate + NADPH <-> NADP(+) + 2,3-dihydroxy-3-methylbutanoate  (intracellular)
   Genes: H681_20860

10. 2,3-Dihydroxy-3-methylbutanoate hydro-lyase, EC 4.2.1.9
   2,3-dihydroxy-3-methylbutanoate <-> H2O + 3-methyl-2-oxobutanoate  (intracellular)
   Genes: H681_23360

11. acetyl-CoA:3-methyl-2-oxobutanoate C-acetyltransferase (thioester-hydrolysing, carboxymethyl-forming), EC 2.3.3.13, 4.1.3.12
   H2O + acetyl-CoA(4-) + 3-methyl-2-oxobutanoate <-> H(+) + CoA + (2S)-2-isopropylmalate(2-)  (intracellular)
   Genes: H681_18825

12. 2-Isopropylmalate hydro-lyase, EC 4.2.1.33
   (2S)-2-isopropylmalate(2-) <-> 2-isopropylmaleate(2-) + H2O  (intracellular)
   Genes: H681_16715 or H681_16720

13. 3-Isopropylmalate hydro-lyase, EC 4.2.1.33
   (2R,3S)-3-isopropylmalate(2-) <-> 2-isopropylmaleate(2-) + H2O  (intracellular)
   Genes: H681_16715 or H681_16720

14. L-Valine:pyruvate aminotransferase, EC 2.6.1.66
   3-methyl-2-oxobutanoate + L-alanine zwitterion <-> L-valine zwitterion + pyruvate  (intracellular)
   Genes: H681_15615 or H681_03445 or H681_19860

15. pyruvate:2-oxobutanoate acetaldehydetransferase (decarboxylating), EC 2.2.1.6, 4.1.3.18
   H(+) + 2-oxobutanoate + pyruvate <-> (S)-2-hydroxy-2-ethyl-3-oxobutanoate + CO(2)  (intracellular)
   Genes: H681_08120 or H681_11040 or H681_19065 or H681_20865 or H681_20870

16. (S)-2-Aceto-2-hydroxybutanoate:NADP+ oxidoreductase (isomerizing), EC 1.1.1.86, 5.4.99.3
   (S)-2-hydroxy-2-ethyl-3-oxobutanoate <-> (R)-3-hydroxy-3-methyl-2-oxopentanoate  (intracellular)
   Genes: H681_20860

17. pyruvate:pyruvate acetaldehydetransferase (decarboxylating), EC 2.2.1.6, 4.1.3.18
   H(+) + 2 pyruvate <-> CO(2) + 2-acetyllactate  (intracellular)
   Genes: H681_08120 or H681_11040 or H681_19065 or H681_20865 or H681_20870

18. 2-Acetolactate methylmutase, EC 1.1.1.86, 5.4.99.3
   3-hydroxy-3-methyl-2-oxobutanoate <-> 2-acetyllactate  (intracellular)
   Genes: H681_20860

19. R01652, EC 1.1.1.85
   H(+) + (2S)-2-isopropyl-3-oxosuccinate(2-) <-> CO(2) + 4-methyl-2-oxopentanoate  (intracellular)
   Genes: H681_16705

20. L-Valine:NAD+ oxidoreductase(deaminating), EC 1.4.1.23, 1.4.1.9
   H(+) + NADH(2-) + NH4(+) + 3-methyl-2-oxobutanoate <-> L-valine zwitterion + H2O + NAD(+)  (intracellular)
   Genes: H681_19860 or H681_03445 or H681_15615

21. 3-Isopropylmalate:NAD+ oxidoreductase, EC 1.1.1.85
   H(+) + NADH(2-) + (2S)-2-isopropyl-3-oxosuccinate(2-) <-> NAD(+) + (2R,3S)-3-isopropylmalate(2-)  (intracellular)
   Genes: H681_16705

22. L-Isoleucine:NAD+ oxidoreductase(deaminating), EC 1.4.1.9
   H2O + L-isoleucine zwitterion + NAD(+) <-> H(+) + NADH(2-) + NH4(+) + (S)-3-methyl-2-oxovalerate  (intracellular)
   Genes: H681_19860 or H681_03445

23. L-threonine ammonia-lyase (2-oxobutanoate-forming), EC 4.3.1.19
   NH4(+) + 2-oxobutanoate <-> L-threonine zwitterion  (intracellular)
   Genes: H681_00245 or H681_23575

24. (R)-2-Methylmalate hydro-lyase, EC 4.2.1.35
   H2O + citraconate(2-) <-> D-citramalate(2-)  (intracellular)
   Genes: H681_16715 or H681_16720

Genes: H681_00245, H681_23575, H681_19860, H681_03445, H681_15615, H681_16715, H681_16720, H681_16705, H681_20860, H681_18825, H681_23360, H681_08120, H681_11040, H681_19065, H681_20865, H681_20870

Subsystem: Valine, leucine and isoleucine biosynthesis